Organism: Mus musculus
Category: Metabolic

Summary
A triglyceride (TG, triacylglycerol, TAG, or triacylglyceride) is an ester derived from glycerol and three fatty acids. Triglycerides are the main constituents of body fat in humans and other animals, as well as vegetable fat. They are also present in the blood to enable the bidirectional transference of adipose fat and blood glucose from the liver, and are a major component of human skin oils (Wikipedia). De novo biosynthesis of triglycerides is also known as the phosphatidic acid pathway, and it is mainly associated with the liver and adipose tissue. All membrane-localized enzymes are coloured dark green in the image. First, dihydroxyacetone phosphate (or glycerone phosphate) from glycolysis is used by the cytosolic enzyme glycerol-3-phosphate dehydrogenase [NAD(+)] to synthesize sn-glycerol 3-phosphate. Second, the mitochondrial outer membrane enzyme glycerol-3-phosphate acyltransferase esterifies an acyl-group to the sn-1 position of sn-glycerol 3-phosphate to form 1-acyl-sn-glycerol 3-phosphate (lysophosphatidic acid or LPA). The next three steps are localized to the endoplasmic reticulum membrane. The enzyme 1-acyl-sn-glycerol-3-phosphate acyltransferase converts LPA into phosphatidic acid (1,2-diacyl-sn-glycerol 3-phosphate) by esterifying an acyl-group to the sn-2 position of the glycerol backbone. Next, magnesium-dependent phosphatidate phosphatase catalyzes the conversion of phosphatidic acid into diacylglycerol. Last, the enzyme diacylglycerol O-acyltransferase synthesizes triacylglycerol from diacylglycerol and a fatty acyl-CoA.

Steps
1. NADH + Dihydroxyacetone phosphate + Hydrogen Ion => NAD + Glycerol 3-phosphate; enzyme: Glycerol-3-phosphate dehydrogenase [NAD(+)], cytoplasmic (Gpd1)
2. Eicosanoyl-CoA + Glycerol 3-phosphate => Coenzyme A + LPA(20:0/0:0); enzyme: Glycerol-3-phosphate acyltransferase 1, mitochondrial (Gpam)
3. Transport: LPA(20:0/0:0) [Mitochondrial Outer Membrane] => LPA(20:0/0:0) [Endoplasmic Reticulum Membrane]
4. Eicosanoyl-CoA + LPA(20:0/0:0) => Coenzyme A + PA(20:0/20:0); enzyme: 1-acyl-sn-glycerol-3-phosphate acyltransferase beta (Agpat2)
5. Water + PA(20:0/20:0) => DG(20:0/20:0/0:0) + Phosphate; enzyme: Phosphatidate phosphatase LPIN1 (Lpin1)
6. Isoheptadecanoyl-CoA + DG(20:0/20:0/0:0) => Coenzyme A + TG(20:0/20:0/i-17:0); enzyme: Diacylglycerol O-acyltransferase 1 (Dgat1)

Linked pathways
Glycolysis via Dihydroxyacetone phosphate

Proteins
Diacylglycerol O-acyltransferase 1 (Dgat1, Q9Z2A7); Glycerol-3-phosphate acyltransferase 1, mitochondrial (Gpam, Q61586); Phosphatidate phosphatase LPIN1 (Lpin1, Q91ZP3); 1-acyl-sn-glycerol-3-phosphate acyltransferase beta (Agpat2, Q8K3K7); Glycerol-3-phosphate dehydrogenase [NAD(+)], cytoplasmic (Gpd1, P13707)

Metabolites
Coenzyme A; DG(20:0/20:0/0:0); Dihydroxyacetone phosphate; Eicosanoyl-CoA; Glycerol 3-phosphate; Hydrogen Ion; Isoheptadecanoyl-CoA; LPA(20:0/0:0); NAD; NADH; PA(20:0/20:0); Phosphate; TG(20:0/20:0/i-17:0); Water

Pathway: De Novo Triacylglycerol Biosynthesis TG(20:0/20:0/i-17:0) (SMP0101913, PW102953)